Mergem of draft translated to metanetx (mergem v1.1.0) (natJimenez/eukaryo_methods): UDP-N-acetyl-D-glucosamine biosynthesis II
Organism: an organism or community that the file does not name
5 reactions and 12 genes.
The model file names no subsystems; reactions are grouped by the subsystem or pathway that their identifiers have in BiGG, VMH, KEGG or MetaCyc, so a group may be only a fragment of its pathway.

reaction | equation | compartment | EC | gene rule | PMID
glucokinase | D-glucopyranose + ATP -> D-glucopyranose 6-phosphate + ADP + H+ | cytosol | - | gp_EGV__NINE____THREE____SEVEN____EIGHT____FOUR______FOUR____SIX______ONE__ or gp_EGV__NINE____FIVE____EIGHT____SIX____TWO______FOUR____SIX______ONE__ or gp_EGW__ZERO____EIGHT____SIX____TWO____SIX______FOUR____SIX______ONE__ or gp_EGV__NINE____THREE____SEVEN____EIGHT____THREE______FOUR____SIX______ONE__ or gp_EGV__NINE____SIX____THREE____FOUR____ZERO______FOUR____SIX______ONE__ or gp_EGW__ZERO____TWO____FOUR____TWO____ZERO______FOUR____SIX______ONE__ or gp_EGV__NINE____SIX____FOUR____EIGHT____NINE______FOUR____SIX______ONE__ | -
L-glutamine—D-fructose-6-phosphate aminotransferase | β-D-fructofuranose 6-phosphate + L-glutamine <-> D-glucosamine 6-phosphate + L-glutamate | cytosol | - | gp_EGW__ZERO____TWO____EIGHT____SEVEN____EIGHT______FOUR____SIX______ONE__ | -
glucosamine-6-phosphate acetyltransferase | D-glucosamine 6-phosphate + acetyl-CoA -> N-acetyl-D-glucosamine 6-phosphate + H+ + CoA | cytosol | - | gp_EGW__ZERO____ONE____TWO____TWO____TWO______FOUR____SIX______ONE__ | -
phosphoacetylglucosamine mutase | N-acetyl-D-glucosamine 6-phosphate <-> N-acetyl-α-D-glucosamine 1-phosphate | cytosol | - | gp_EGV__NINE____FOUR____FIVE____ONE____SIX______FOUR____SIX______ONE__ | -
N-acetylglucosamine-1-phosphate uridyltransferase | UTP + N-acetyl-α-D-glucosamine 1-phosphate + H+ -> UDP-N-acetyl-α-D-glucosamine + diphosphate | cytosol | - | gp_EGW__ONE____ONE____SIX____ONE____SEVEN______FOUR____SIX______ONE__ or gp_EGW__ZERO____SIX____ONE____SEVEN____ZERO______FOUR____SIX______ONE__ | -